One subsystem of Model Exported from COBRA Toolbox (emilpaulitz/PCM), a genome-scale metabolic model of an organism or community that the file does not name: 3 reactions and 7 genes.

reaction | equation | compartment | EC | gene rule | PMID
13-lipoperoxidase | O2, oxygen [chloroplast] + [FA0101] FA 18:3(9Z,12Z,15Z) [chloroplastMembrane] => [FA0200] FA 18:3;O2 [(9Z,11E,15Z)-(13S)-Hydroperoxyoctadeca-9,11,15-trienoate] [chloroplastMembrane] | several | 1.13.11.12 | ATYo_0_1G60310 or ATYo_0_1G65020 or ATYo_0_3G41050 | -
Allene oxide synthase | [FA0200] FA 18:3;O2 [(9Z,11E,15Z)-(13S)-Hydroperoxyoctadeca-9,11,15-trienoate] [chloroplastMembrane] => H2O, water [chloroplast] + [FA0200] FA 18:4;O [(9Z)-(13S)-12,13-Epoxyoctadeca-9,11,15-trienoate] [chloroplastMembrane] | several | 4.2.1.92 | ATYo_0_5G41860 | -
Allene oxide cyclase | [FA0200] FA 18:4;O [(9Z)-(13S)-12,13-Epoxyoctadeca-9,11,15-trienoate] => [FA0201] FA 18:4;O [(15Z)-12-Oxophyto-10,15-dienoate] | chloroplastMembrane | 5.3.99.6 | ATYo_0_3G34700 or ATYo_0_3G34710 or ATYo_0_3G34720 | -

Subsystem: MetaCyc:jasmonic acid biosynthesis